Shewanella_frigidimarina_NCIMB_400_SEED_model (yw595/SEED): Heme and Siroheme Biosynthesis
Organism: Shewanella frigidimarina NCIMB 400
12 reactions and 12 genes.

- 2 H+ + Siroheme <-> Sirohydrochlorin + Fe2+ in the cytosol. S-Adenosyl-L-methionine:uroporphyrin-III C-methyltransferase (EC 4.99.1.4), encoded by peg.2585.
- Protoporphyrin + Fe2+ <-> Heme + 2 H+ in the cytosol. Protoporphyrin ferro-lyase (EC 4.99.1.1), encoded by peg.2738.
- NADPH + H+ + L-Glutamyl-tRNA-Glu <-> NADP + L-Glutamate1-semialdehyde + tRNA-Glu in the cytosol. L-glutamate-semialdehyde: NADP+ (EC 1.2.1.70), encoded by peg.686.
- 5-Aminolevulinate <-> L-Glutamate1-semialdehyde in the cytosol. (S)-4-Amino-5-oxopentanoate 4,5-aminomutase (EC 5.4.3.8), encoded by peg.2861.
- 2 5-Aminolevulinate -> 2 H2O + H+ + Porphobilinogen in the cytosol. 5-Aminolevulinate hydro-lyase(adding 5-aminolevulinate and (EC 4.2.1.24), encoded by peg.447.
- H2O + 4 Porphobilinogen -> 4 NH3 + Hydroxymethylbilane in the cytosol. Porphobilinogen ammonia-lyase (polymerizing) (EC 4.3.1.8), encoded by peg.422.
- Hydroxymethylbilane <-> H2O + UroporphyrinogenIII in the cytosol. Hydroxymethylbilane hydro-lyase(cyclizing) (EC 4.2.1.75), encoded by peg.421.
- 4 H+ + UroporphyrinogenIII <-> 4 CO2 + CoproporphyrinogenIII in the cytosol. Uroporphyrinogen-III carboxy-lyase (EC 4.1.1.37), encoded by peg.463.
- O2 + 2 H+ + CoproporphyrinogenIII <-> 2 H2O + 2 CO2 + ProtoporphyrinogenIX in the cytosol. Coproporphyrinogen:oxygen oxidoreductase(decarboxylating) (EC 1.3.3.3), encoded by peg.30.
- 2 S-Adenosyl-L-methionine + CoproporphyrinogenIII <-> 2 CO2 + 2 L-Methionine + ProtoporphyrinogenIX + 2 5'-Deoxyadenosine in the cytosol. coproporphyrinogen-III:S-adenosyl-L-methionine (EC 1.3.99.22), encoded by peg.42.
- 2 S-Adenosyl-L-methionine + UroporphyrinogenIII <-> 2 S-Adenosyl-homocysteine + 2 H+ + Precorrin 2 in the cytosol. S-Adenosyl-L-methionine:uroporphyrin-III C-methyltransferase (EC 2.1.1.107), encoded by (peg.1458) or (peg.3061).
- 4 H+ + UroporphyrinogenI <-> 4 CO2 + CoproporphyrinogenI in the cytosol. Uroporphyrinogen I carboxy-lyase (EC 4.1.1.37), encoded by peg.463.